Pathway: Ascorbate and aldarate metabolism - Pseudomonas putida H8234
KEGG pathway pput00053
Organism: Pseudomonas putida H8234 (Prokaryotes > Bacteria > other Gammaproteobacteria > Pseudomonas)
The steps and any description are KEGG's general ones. This genome's genes are matched to them by orthology.
Class: Metabolism > Carbohydrate metabolism

[UDP-GlcA/GalA biosynthesis, UDP-Glc => UDP-GlcA => UDP-GalA (module M00999, complete in this genome)]
Step 1: UDP-glucose => UDP-glucuronate. UDP-glucose + H2O + 2 NAD+ <=> UDP-glucuronate + 2 NADH + 2 H+ (R00286, EC 1.1.1.22). Catalysed by UDPglucose 6-dehydrogenase: L483_12855.
Step 2: UDP-glucuronate <=> UDP-D-galacturonate (R01385, EC 5.1.3.6). Catalysed by UDP-glucuronate 4-epimerase: L483_12850.

[Further reactions]
  L-Ribulose 5-phosphate <=> D-Xylulose 5-phosphate (R05850, EC 5.1.3.4). Catalysed by L-ribulose-5-phosphate 4-epimerase: L483_10115.
  D-Glucuronolactone <=> D-Glucarate. D-Glucuronolactone + NAD+ + 2 H2O <=> D-Glucarate + NADH + H+ (R02957, EC 1.2.1.3). Catalysed by aldehyde dehydrogenase (NAD+): L483_19360.
  D-Glucarate <=> 5-Dehydro-4-deoxy-D-glucarate. D-Glucarate <=> 5-Dehydro-4-deoxy-D-glucarate + H2O (R02752, EC 4.2.1.40). Catalysed by glucarate dehydratase: gudD (L483_28890).
  5-Dehydro-4-deoxy-D-glucarate <=> 2,5-Dioxopentanoate. 5-Dehydro-4-deoxy-D-glucarate <=> 2,5-Dioxopentanoate + H2O + CO2 (R02279, EC 4.2.1.41). Catalysed by 5-dehydro-4-deoxyglucarate dehydratase: L483_18860.
  2,5-Dioxopentanoate <=> 2-Oxoglutarate. 2,5-Dioxopentanoate + NADP+ + H2O <=> 2-Oxoglutarate + NADPH + H+ (R00264, EC 1.2.1.26, 1.2.1.3). Catalysed by aldehyde dehydrogenase (NAD+): L483_19360; 2,5-dioxopentanoate dehydrogenase: L483_10450, L483_18875, L483_25135.
  D-Glucarate <=> 2-Dehydro-3-deoxy-D-glucarate. D-Glucarate <=> 2-Dehydro-3-deoxy-D-glucarate + H2O (R08056, EC 4.2.1.40). Catalysed by glucarate dehydratase: gudD.
  D-Galacturonate => D-Galactaro-1,5-lactone. D-Galacturonate + NAD+ <=> D-Galactaro-1,5-lactone + NADH + H+ (R10841, EC 1.1.1.203). Catalysed by uronate dehydrogenase: L483_19520, L483_21795, L483_25550.
  D-Galactarate <=> 5-Dehydro-4-deoxy-D-glucarate. D-Galactarate <=> 5-Dehydro-4-deoxy-D-glucarate + H2O (R05608, EC 4.2.1.42). Catalysed by galactarate dehydratase: L483_18870.

[Modules complete in this genome]
  UDP-GlcA/GalA biosynthesis, UDP-Glc => UDP-GlcA => UDP-GalA (M00999)
